Organism: Bos taurus
Category: Metabolic

Summary
A triglyceride (TG, triacylglycerol, TAG, or triacylglyceride) is an ester derived from glycerol and three fatty acids. Triglycerides are the main constituents of body fat in humans and other animals, as well as vegetable fat. They are also present in the blood to enable the bidirectional transference of adipose fat and blood glucose from the liver, and are a major component of human skin oils (Wikipedia). De novo biosynthesis of triglycerides is also known as the phosphatidic acid pathway, and it is mainly associated with the liver and adipose tissue. All membrane-localized enzymes are coloured dark green in the image. First, dihydroxyacetone phosphate (or glycerone phosphate) from glycolysis is used by the cytosolic enzyme glycerol-3-phosphate dehydrogenase [NAD(+)] to synthesize sn-glycerol 3-phosphate. Second, the mitochondrial outer membrane enzyme glycerol-3-phosphate acyltransferase esterifies an acyl-group to the sn-1 position of sn-glycerol 3-phosphate to form 1-acyl-sn-glycerol 3-phosphate (lysophosphatidic acid or LPA). The next three steps are localized to the endoplasmic reticulum membrane. The enzyme 1-acyl-sn-glycerol-3-phosphate acyltransferase converts LPA into phosphatidic acid (1,2-diacyl-sn-glycerol 3-phosphate) by esterifying an acyl-group to the sn-2 position of the glycerol backbone. Next, magnesium-dependent phosphatidate phosphatase catalyzes the conversion of phosphatidic acid into diacylglycerol. Last, the enzyme diacylglycerol O-acyltransferase synthesizes triacylglycerol from diacylglycerol and a fatty acyl-CoA.

Reactions
1. NADH + Dihydroxyacetone phosphate + Hydrogen Ion => NAD + Glycerol 3-phosphate; enzyme: Glycerol-3-phosphate dehydrogenase [NAD(+)], cytoplasmic (GPD1)
2. Glycerol 3-phosphate + cis-Vaccenoyl-CoA => Coenzyme A + LPA(18:1(11Z)/0:0); enzyme: Dihydroxyacetone phosphate acyltransferase (GNPAT)
3. Transport: LPA(18:1(11Z)/0:0) [Mitochondrial Outer Membrane] => LPA(18:1(11Z)/0:0) [Endoplasmic Reticulum Membrane]
4. gamma-Linolenoyl-CoA + LPA(18:1(11Z)/0:0) => Coenzyme A + PA(18:1(11Z)/18:3(6Z,9Z,12Z)); enzyme: 1-acyl-sn-glycerol-3-phosphate acyltransferase alpha (AGPAT1)
5. PA(18:1(11Z)/18:3(6Z,9Z,12Z)) + Water => DG(18:1(11Z)/18:3(6Z,9Z,12Z)/0:0) + Phosphate; enzyme: Lipin 1 (LPIN1)
6. DG(18:1(11Z)/18:3(6Z,9Z,12Z)/0:0) + Docosadienoyl-CoA => Coenzyme A + TG(18:1(11Z)/18:3(6Z,9Z,12Z)/22:2(13Z,16Z)); enzyme: Diacylglycerol O-acyltransferase 1 (DGAT1)

Linked pathways
Glycolysis via Dihydroxyacetone phosphate

Proteins
Glycerol-3-phosphate dehydrogenase [NAD(+)], cytoplasmic (GPD1, Q5EA88); Dihydroxyacetone phosphate acyltransferase (GNPAT, A4IF87); Lipin 1 (LPIN1, E1BPE8); Diacylglycerol O-acyltransferase 1 (DGAT1, Q8MK44); 1-acyl-sn-glycerol-3-phosphate acyltransferase alpha (AGPAT1, Q95JH2)

Metabolites
Coenzyme A; DG(18:1(11Z)/18:3(6Z,9Z,12Z)/0:0); Dihydroxyacetone phosphate; Docosadienoyl-CoA; Glycerol 3-phosphate; Hydrogen Ion; LPA(18:1(11Z)/0:0); NAD; NADH; PA(18:1(11Z)/18:3(6Z,9Z,12Z)); Phosphate; TG(18:1(11Z)/18:3(6Z,9Z,12Z)/22:2(13Z,16Z)); Water; cis-Vaccenoyl-CoA; gamma-Linolenoyl-CoA

Pathway: De Novo Triacylglycerol Biosynthesis TG(18:1(11Z)/18:3(6Z,9Z,12Z)/22:2(13Z,16Z)) (SMP0074928, PW075944)